Reactions with no subsystem in an organism or community that the file does not name (part 29 of 34)
Subsystem of consensus_com (YunliEricHsieh/IMIC), a genome-scale metabolic model of an organism or community that the file does not name. It holds 8999 reactions and 2728 genes.

7244. MNXR191159_c1
   MNXM3 + MNXM727604 => MNXM40333 + MNXM1108073  (cytosol_1)
   Genes: b2926

7245. MNXR95410_c1
   H2O + MNXM1108073 => MNXM1 + MNXM9 + MNXM727604  (cytosol_1)
   Genes: b2712 and b0968

7246. MNXR107034_c1
   H2O + MNXM727604 => MNXM9 + MNXM732052  (cytosol_1)
   Genes: b0383

7247. MNXR102547_c1_r
   MNXM727604 => MNXM275  (cytosol_1)
   Genes: b0755 or b3612 or b4395

7248. MNXR96099_c1
   MNXM1108206 => MNXM729302 + MNXM737340  (cytosol_1)
   Genes: b4139

7249. MNXR192576_c1
   MNXM3 + MNXM1108206 + MNXM737371 => MNXM1 + MNXM9 + MNXM40333 + MNXM1104647  (cytosol_1)
   Genes: b2476

7250. MNXR154806_c1
   H2O + MNXM735438 + MNXM1108206 => MNXM729302 + MNXM732620 + MNXM46  (cytosol_1)
   Genes: b2574 or b4154

7251. MNXR153047_c1
   MNXM3 + MNXM1108206 + MNXM90665 => MNXM1 + MNXM11 + MNXM728294 + MNXM730169  (cytosol_1)
   Genes: b1866

7252. MNXR153042_c1
   MNXM3 + MNXM1108206 + MNXM90752 => MNXM1 + MNXM11 + MNXM728294 + MNXM730168  (cytosol_1)
   Genes: b1866

7253. MNXR96097_c1_r
   MNXM1108206 => MNXM974  (cytosol_1)
   Genes: b2840

7254. MNXR96097_c1
   MNXM974 => MNXM1108206  (cytosol_1)
   Genes: b2840

7255. MNXR147400_c1_r
   MNXM1108206 + MNXM737312 => MNXM46 + MNXM696  (cytosol_1)
   Genes: b0928 or b4054

7256. MNXR106658_c1
   MNXM8 + MNXM696 => MNXM10 + MNXM13 + MNXM76  (cytosol_1)
   Genes: b2600

7257. MNXR146618_c1
   MNXM3 + MNXM76 + MNXM90668 => MNXM1 + MNXM11 + MNXM728294 + MNXM741216  (cytosol_1)
   Genes: b1637

7258. MNXR188944_c1
   MNXM738702 + MNXM1102072 + MNXM76 => MNXM5 + MNXM1103313 + MNXM738804 + MNXM828 + MNXM1984  (cytosol_1)
   Genes: b3990

7259. MNXR101715_c1
   MNXM735438 + MNXM1107192 => MNXM732620 + MNXM46  (cytosol_1)
   Genes: b2210

7260. MNXR145569_c1
   MNXM1107192 + MNXM727389 => MNXM46 + MNXM7517  (cytosol_1)
   Genes: b2210

7261. MNXR99705_c1_r
   MNXM1107192 => H2O + MNXM737340  (cytosol_1)
   Genes: b1611 or b1612 or b4122

7262. MNXR173117_c1
   H2O + MNXM1104180 => MNXM1105026 + MNXM729613  (cytosol_1)
   Genes: b0403

7263. MNXR173118_c1
   H2O + MNXM1104180 => MNXM729613 + MNXM1105027  (cytosol_1)
   Genes: b0403

7264. MNXR153418_c1
   MNXM3 + MNXM732961 => MNXM1 + MNXM40333 + MNXM622  (cytosol_1)
   Genes: b3564

7265. MNXR109875_c1
   MNXM622 + MNXM1213 => 2 H2O + MNXM1 + MNXM9 + MNXM454  (cytosol_1)
   Genes: b2564

7266. MNXR102440_c1
   H2O + MNXM454 => MNXM9 + MNXM419  (cytosol_1)
   Genes: b0766

7267. MNXR103363_c1
   MNXM735438 + MNXM419 => MNXM732620 + MNXM311  (cytosol_1)
   Genes: b0311 or b1638

7268. MNXR102437_c1
   MNXM8 + MNXM454 => MNXM1 + MNXM10 + MNXM161  (cytosol_1)
   Genes: b1638

7269. MNXR153525_c1
   MNXM3 + MNXM1101253 => MNXM1 + MNXM40333 + MNXM731750  (cytosol_1)
   Genes: b2803

7270. MNXR99525_c1
   H2O + MNXM3 => MNXM1 + MNXM9 + MNXM40333 + MNXM726712  (cytosol_1)
   Genes: b0262 and b1756

7271. MNXR99655_c1
   MNXM3 + MNXM1742 => MNXM1 + MNXM40333 + MNXM11605  (cytosol_1)
   Genes: b3374

7272. MNXR144954_c1
   H2O + MNXM3 => MNXM1 + MNXM9 + MNXM40333 + MNXM738926  (cytosol_1)
   Genes: b3486

7273. MNXR100236_c1
   H2O + MNXM3 => MNXM1 + MNXM9 + MNXM40333 + MNXM1137670  (cytosol_1)
   Genes: b1311 or (b1311 and b1312)

7274. MNXR100314_c1
   H2O + MNXM3 => MNXM1 + MNXM9 + MNXM40333 + MNXM289  (cytosol_1)
   Genes: b0490 or b3486 or (b0490 and b3486)

7275. MNXR168728_c1
   H2O + MNXM735438 + MNXM289 => MNXM732620 + MNXM736417 + MNXM464  (cytosol_1)

7276. MNXR96250_c1
   MNXM289 + MNXM123 => MNXM738804 + MNXM464  (cytosol_1)
   Genes: b4019

7277. MNXR100611_c1
   MNXM3 + MNXM962 => MNXM1 + MNXM40333 + MNXM960  (cytosol_1)
   Genes: b2104

7278. MNXR145505_c1
   H2O + MNXM3 => MNXM1 + MNXM9 + MNXM40333 + MNXM1104130  (cytosol_1)
   Genes: b1311 and b1312

7279. MNXR174892_c1
   H2O + MNXM3 => MNXM1 + MNXM9 + MNXM40333 + MNXM1106000  (cytosol_1)
   Genes: b1311 or b1312 or (b1311 and b1312)

7280. MNXR101472_c1
   H2O + MNXM3 => MNXM1 + MNXM9 + MNXM40333 + MNXM1275  (cytosol_1)
   Genes: b0127 or b3463

7281. MNXR155465_c1
   H2O + MNXM1105936 + MNXM1275 => MNXM729302 + MNXM1105762 + MNXM276  (cytosol_1)

7282. MNXR101487_c1
   H2O + MNXM3 => MNXM1 + MNXM9 + MNXM40333 + MNXM8825  (cytosol_1)
   Genes: b3463

7283. MNXR189550_c1
   H2O + MNXM3 => MNXM1 + MNXM9 + MNXM40333 + MNXM1106044  (cytosol_1)
   Genes: b3463

7284. MNXR145593_c1_r
   MNXM741334 + MNXM1106044 => H2O + MNXM738804 + MNXM729079  (cytosol_1)
   Genes: b4219 or b1832

7285. MNXR101489_c1
   H2O + MNXM3 => MNXM1 + MNXM9 + MNXM40333 + MNXM738804  (cytosol_1)
   Genes: b3463

7286. MNXR101680_c1
   H2O + MNXM3 => MNXM1 + MNXM9 + MNXM40333 + MNXM2255  (cytosol_1)
   Genes: b4058

7287. MNXR191997_c1
   MNXM3 + MNXM729972 => MNXM1 + MNXM40333 + MNXM1103415  (cytosol_1)

7288. MNXR159762_c1
   H2O + MNXM3 => MNXM1 + MNXM9 + MNXM40333 + MNXM27  (cytosol_1)
   Genes: b0794

7289. MNXR101802_c1
   H2O + MNXM3 + MNXM27 => MNXM1 + MNXM9 + MNXM40333  (cytosol_1)
   Genes: b3486

7290. MNXR102074_c1
   Potassium [extracellular space] + H2O [cytosol_1] + MNXM3 [cytosol_1] + MNXM27 [cytosol_1] => Sodium [extracellular space] + MNXM1 [cytosol_1] + MNXM9 [cytosol_1] + MNXM40333 [cytosol_1] + MNXM95 [cytosol_1]
   Genes: b0697 or b2487 or b4242

7291. MNXR101940_c1
   MNXM3 + MNXM735047 => MNXM40333 + MNXM286  (cytosol_1)
   Genes: b0474 or b2518

7292. MNXR190882_c1
   MNXM1104207 + MNXM286 => MNXM1 + MNXM1103302 + MNXM735047  (cytosol_1)
   Genes: b2066

7293. MNXR190884_c1
   MNXM1103104 + MNXM286 => MNXM1 + MNXM735047 + MNXM1104823  (cytosol_1)
   Genes: b2066

7294. MNXR101884_c1
   MNXM8 + MNXM286 => MNXM1 + MNXM5 + MNXM735047  (cytosol_1)
   Genes: b2615

7295. MNXR102042_c1
   H2O + MNXM286 => MNXM1 + MNXM9 + MNXM735047  (cytosol_1)

7296. MNXR153054_c1
   H2O + MNXM3 => MNXM1 + MNXM9 + MNXM40333  (cytosol_1)
   Genes: b0014 or b0650 or b4161

7297. MNXR145807_c1
   H2O + MNXM3 => MNXM1 + MNXM11 + MNXM728294  (cytosol_1)
   Genes: b0905 or b2781

7298. MNXR103050_c1
   MNXM3 + MNXM734864 => MNXM1 + MNXM40333 + MNXM735771  (cytosol_1)
   Genes: b3974

7299. MNXR103120_c1
   MNXM3 + MNXM738068 + MNXM735771 => 2 MNXM1 + MNXM11 + MNXM728294 + MNXM730898  (cytosol_1)
   Genes: b3639

7300. MNXR108088_c1
   MNXM3 + MNXM1094063 => MNXM1 + MNXM40333 + MNXM2276  (cytosol_1)
   Genes: b2166

7301. MNXR103338_c1
   H2O + MNXM3 => MNXM1 + MNXM9 + MNXM40333 + MNXM118  (cytosol_1)
   Genes: b0262 or b0490 or b1756 or b3486

7302. MNXR103334_c1
   H2O + MNXM735438 + MNXM118 => MNXM729302 + MNXM732620 + MNXM422  (cytosol_1)
   Genes: b1386

7303. MNXR103357_c1
   MNXM3 + MNXM548 => MNXM1 + MNXM40333 + MNXM366  (cytosol_1)
   Genes: b2418

7304. MNXR103355_c1
   H2O + MNXM735438 + MNXM366 => MNXM729302 + MNXM732620 + MNXM161  (cytosol_1)
   Genes: b1638

7305. MNXR100763_c1
   H2O + MNXM366 => MNXM9 + MNXM548  (cytosol_1)
   Genes: b0766

7306. MNXR103367_c1
   H2O + MNXM735438 + MNXM548 => MNXM729302 + MNXM732620 + MNXM311  (cytosol_1)
   Genes: b1638

7307. MNXR146241_c1
   MNXM3 + MNXM735691 => MNXM1 + MNXM40333 + MNXM901  (cytosol_1)
   Genes: b0063

7308. MNXR146302_c1
   H2O + MNXM3 => MNXM1 + MNXM9 + MNXM40333 + MNXM1108051  (cytosol_1)
   Genes: b1311 or b2546 or b2547 or (b1311 and b1312) or (b2546 and b2547)

7309. MNXR166070_c1
   MNXM3 + MNXM731755 => MNXM1 + MNXM40333 + MNXM1104186  (cytosol_1)
   Genes: b3904

7310. MNXR188814_c1
   MNXM3 + MNXM1101283 => MNXM1 + MNXM40333 + MNXM355  (cytosol_1)
   Genes: b4390

7311. MNXR101969_c1
   H2O + MNXM355 => MNXM729302 + MNXM1108016  (cytosol_1)
   Genes: b2700

7312. MNXR188509_c1
   H2O + MNXM355 => MNXM9 + MNXM1101283  (cytosol_1)
   Genes: b0480 or b2744

7313. MNXR106899_c1
   H2O + MNXM1101283 => MNXM1 + MNXM1108051 + MNXM216  (cytosol_1)
   Genes: b0030 or b0651 or b2162

7314. MNXR101977_c1
   H2O + MNXM216 => MNXM729302 + MNXM274  (cytosol_1)
   Genes: b1768

7315. MNXR188491_c1
   MNXM1104453 + MNXM274 => MNXM11 + MNXM1108016  (cytosol_1)
   Genes: b0931

7316. MNXR173174_c1
   H2O + MNXM1101283 => MNXM1 + MNXM216 + MNXM3548  (cytosol_1)
   Genes: b0030 or b0651 or b2162

7317. MNXR104071_c1
   MNXM3 + MNXM727502 => H2O + MNXM286 + MNXM727218  (cytosol_1)
   Genes: b0684 or (b0684 and b4238) or (b2895 and b4238) or (b0684 and b4237 and b4238) or (b2895 and b4237 and b4238) or (b0684 and b3924 and b4237 and b4238) or (b2895 and b3924 and b4237 and b4238)

7318. MNXR162684_c1
   H2O + MNXM3 => MNXM1 + MNXM9 + MNXM40333 + MNXM726711 + MNXM1094149  (cytosol_1)

7319. MNXR104494_c1
   H2O + MNXM3 => MNXM1 + MNXM9 + MNXM40333 + MNXM124  (cytosol_1)
   Genes: b0262 or b1756

7320. MNXR145129_c1_r
   MNXM490899 + MNXM124 => H2O + MNXM728087  (cytosol_1)
   Genes: b2988

7321. MNXR145129_c1
   H2O + MNXM728087 => MNXM490899 + MNXM124  (cytosol_1)
   Genes: b2988

7322. MNXR110824_c1
   MNXM490899 + MNXM6694 => MNXM1 + MNXM740736 + MNXM1103518  (cytosol_1)
   Genes: b1635

7323. MNXR147201_c1
   MNXM490899 + MNXM381 => MNXM683 + MNXM730665  (cytosol_1)
   Genes: b3447

7324. MNXR147201_c1_r
   MNXM683 + MNXM730665 => MNXM490899 + MNXM381  (cytosol_1)
   Genes: b3447

7325. MNXR135185_c1
   2 MNXM490899 + MNXM6293 => MNXM729383 + MNXM18682  (cytosol_1)

7326. MNXR153049_c1_r
   H2O + MNXM729383 + MNXM739272 => MNXM1 + MNXM1137656 + 2 MNXM490899  (cytosol_1)
   Genes: b1064

7327. MNXR151421_c1
   MNXM490899 + MNXM729697 => MNXM1 + MNXM727921 + MNXM734337  (cytosol_1)
   Genes: b1635

7328. MNXR135277_c1
   H2O + MNXM734337 => MNXM741173 + MNXM726751  (cytosol_1)
   Genes: b3447

7329. MNXR111901_c1
   MNXM3 + MNXM490899 + MNXM408 => MNXM1 + MNXM9 + MNXM40333 + MNXM7394  (cytosol_1)
   Genes: b3038 or b4186

7330. MNXR111902_c1
   MNXM3 + MNXM490899 + MNXM7394 => MNXM1 + MNXM9 + MNXM40333 + MNXM7134  (cytosol_1)
   Genes: b3038 or b4186

7331. MNXR111903_c1
   MNXM3 + MNXM490899 + MNXM6170 => MNXM1 + MNXM9 + MNXM40333 + MNXM5772  (cytosol_1)
   Genes: b3038 or b4186

7332. MNXR111904_c1
   MNXM3 + MNXM490899 + MNXM5772 => MNXM1 + MNXM9 + MNXM40333 + MNXM5786  (cytosol_1)
   Genes: b3038 or b4186

7333. MNXR150309_c1
   MNXM490899 + MNXM728774 => MNXM1 + MNXM727657 + MNXM734337  (cytosol_1)
   Genes: b1635

7334. MNXR147878_c1
   MNXM727657 + MNXM738067 => MNXM1 + MNXM124865 + MNXM1105116  (cytosol_1)
   Genes: b2414

7335. MNXR147877_c1
   MNXM738068 + MNXM727657 => MNXM1 + MNXM124865 + MNXM1105116  (cytosol_1)
   Genes: b2414

7336. MNXR112833_c1
   MNXM490899 + MNXM8257 => MNXM94371  (cytosol_1)
   Genes: b1635

7337. MNXR112833_c1_r
   MNXM94371 => MNXM490899 + MNXM8257  (cytosol_1)
   Genes: b1635

7338. MNXR104655_c1
   H2O + MNXM3 => MNXM1 + MNXM9 + MNXM40333 + MNXM58  (cytosol_1)
   Genes: b0262 or b1756

7339. MNXR188820_c1
   MNXM3 + MNXM58 => MNXM11 + MNXM1103086  (cytosol_1)
   Genes: b2751 and b2752

7340. MNXR104664_c1
   MNXM3 + MNXM11293 => 3 MNXM1 + MNXM40333 + MNXM1103932  (cytosol_1)
   Genes: b1723

7341. MNXR188928_c1
   H2O + MNXM3 => MNXM1 + MNXM9 + MNXM40333 + MNXM1106022  (cytosol_1)
   Genes: b1311 and b1312

7342. MNXR152273_c1
   MNXM3 + MNXM59271 + MNXM1107410 => MNXM1 + MNXM9 + MNXM40333 + MNXM147329  (cytosol_1)
   Genes: b4233

7343. MNXR105116_c1
   H2O + MNXM147329 => MNXM1105731 + MNXM1446  (cytosol_1)
   Genes: b1192

7344. MNXR153298_c1
   H2O + MNXM1105731 + MNXM1105936 => MNXM23 + MNXM729302 + MNXM1105762  (cytosol_1)
   Genes: b1189

7345. MNXR190644_c1
   MNXM3 + 2 MNXM1105731 => MNXM1 + MNXM9 + MNXM40333 + MNXM1104679  (cytosol_1)
   Genes: b0092 or b0381

7346. MNXR190640_c1
   H2O + MNXM1104679 => 2 MNXM1105731  (cytosol_1)
   Genes: b1488

7347. MNXR152193_c1
   MNXM1105731 + MNXM737825 => H2O + MNXM88338  (cytosol_1)
   Genes: b0084 or b0635 or b3396

7348. MNXR189592_c1
   H2O + MNXM88338 => MNXM1104679 + MNXM88341  (cytosol_1)
   Genes: b2175

7349. MNXR151761_c1
   MNXM3 + MNXM1104679 + MNXM739165 => MNXM1 + MNXM9 + MNXM40333 + MNXM740296  (cytosol_1)
   Genes: b0086

7350. MNXR148804_c1
   MNXM3 + MNXM1104679 + MNXM1108472 => MNXM1 + MNXM9 + MNXM40333 + MNXM730303  (cytosol_1)
   Genes: b0086

7351. MNXR189592_c1_r
   MNXM1104679 + MNXM88341 => H2O + MNXM88338  (cytosol_1)
   Genes: b2175

7352. MNXR152207_c1_r
   MNXM1104679 + MNXM738662 => H2O + MNXM741013  (cytosol_1)
   Genes: b2175

7353. MNXR145563_c1
   H2O + MNXM741013 => MNXM1105731 + MNXM738656  (cytosol_1)
   Genes: b0084 or b0635 or b3396

7354. MNXR152195_c1
   MNXM1105731 + MNXM730139 => H2O + MNXM87121  (cytosol_1)
   Genes: b0084 or b0635 or b3396

7355. MNXR95693_c1_r
   MNXM1105731 => MNXM1105732  (cytosol_1)
   Genes: b1190 or b2951 or b4053

7356. MNXR145563_c1_r
   MNXM1105731 + MNXM738656 => H2O + MNXM741013  (cytosol_1)
   Genes: b0084 or b0635 or b3396

7357. MNXR152207_c1
   H2O + MNXM741013 => MNXM1104679 + MNXM738662  (cytosol_1)
   Genes: b2175

7358. MNXR152199_c1
   H2O + MNXM738662 => MNXM1105731 + MNXM741015  (cytosol_1)
   Genes: b0084 or b0635 or b3396

7359. MNXR152197_c1_r
   MNXM1105731 + MNXM741018 => H2O + MNXM738656  (cytosol_1)
   Genes: b0084 or b0635 or b3396

7360. MNXR152197_c1
   H2O + MNXM738656 => MNXM1105731 + MNXM741018  (cytosol_1)
   Genes: b0084 or b0635 or b3396

7361. MNXR152199_c1_r
   MNXM1105731 + MNXM741015 => H2O + MNXM738662  (cytosol_1)
   Genes: b0084 or b0635 or b3396

7362. MNXR152205_c1_r
   MNXM1105731 + MNXM741015 => H2O + MNXM741018  (cytosol_1)
   Genes: b2175

7363. MNXR152205_c1
   H2O + MNXM741018 => MNXM1105731 + MNXM741015  (cytosol_1)
   Genes: b2175

7364. MNXR152209_c1_r
   MNXM1105731 + MNXM741020 => H2O + MNXM741015  (cytosol_1)
   Genes: b2175

7365. MNXR152209_c1
   H2O + MNXM741015 => MNXM1105731 + MNXM741020  (cytosol_1)
   Genes: b2175

7366. MNXR105160_c1
   MNXM3 + MNXM234 => MNXM40333 + MNXM572  (cytosol_1)
   Genes: b0171

7367. MNXR151766_c1
   MNXM3 + MNXM727819 => MNXM1 + MNXM40333 + MNXM1238  (cytosol_1)
   Genes: b0063 or b3580

7368. MNXR105268_c1
   H2O + MNXM3 => MNXM1 + MNXM9 + MNXM40333 + MNXM169454  (cytosol_1)
   Genes: b1290 or b2547

7369. MNXR105281_c1
   H2O + MNXM3 => MNXM1 + MNXM9 + MNXM40333 + MNXM729215  (cytosol_1)
   Genes: b0490 and b1973

7370. MNXR138674_c1
   2 H2O + MNXM3 + MNXM722719 => MNXM1 + MNXM9 + MNXM741173 + MNXM40333  (cytosol_1)
   Genes: b0711 and b0713

7371. MNXR146894_c1
   MNXM3 + MNXM735704 => MNXM40333 + MNXM729018  (cytosol_1)
   Genes: b2518

7372. MNXR147611_c1
   H2O + MNXM729018 => MNXM1 + MNXM9 + MNXM735704  (cytosol_1)

7373. MNXR147616_c1
   MNXM704 + MNXM729018 => MNXM1 + MNXM266 + MNXM735704  (cytosol_1)

7374. MNXR102033_c1
   H2O + MNXM266 => MNXM9 + MNXM704  (cytosol_1)
   Genes: b2291 or b2361 or b2744

7375. MNXR95433_c1
   MNXM3 + MNXM704 => MNXM1 + MNXM40333 + MNXM266  (cytosol_1)

7376. MNXR96702_c1
   MNXM3 + MNXM90 => MNXM1 + MNXM40333 + MNXM229  (cytosol_1)
   Genes: b2104

7377. MNXR96685_c1
   H2O + MNXM229 => MNXM9 + MNXM90  (cytosol_1)
   Genes: b0383

7378. MNXR132746_c1
   MNXM735438 + 2 MNXM90 => 2 H2O + 2 MNXM457  (cytosol_1)
   Genes: b0311

7379. MNXR111779_c1
   H2O + MNXM735438 + MNXM457 => MNXM1 + MNXM732620 + MNXM289  (cytosol_1)
   Genes: b0311

7380. MNXR136758_c1
   H2O + MNXM457 + MNXM601 => MNXM1 + MNXM289 + MNXM765  (cytosol_1)
   Genes: b0311

7381. MNXR106793_c1
   MNXM735438 + MNXM90 => MNXM732620 + MNXM457  (cytosol_1)
   Genes: b0311

7382. MNXR111780_c1
   H2O + 2 MNXM735438 + MNXM90 => MNXM1 + 2 MNXM732620 + MNXM289  (cytosol_1)
   Genes: b0311

7383. MNXR136761_c1
   MNXM90 + MNXM601 => MNXM457 + MNXM765  (cytosol_1)
   Genes: b0311

7384. MNXR102354_c1
   H2O + MNXM737489 => MNXM9 + MNXM4217  (cytosol_1)
   Genes: b1278

7385. MNXR135770_c1
   MNXM3 + MNXM4217 => MNXM40333 + MNXM737491  (cytosol_1)
   Genes: b4042

7386. MNXR135916_c1
   H2O + MNXM737491 => MNXM1 + MNXM9 + MNXM4217  (cytosol_1)
   Genes: b1278

7387. MNXR146077_c1
   H2O + MNXM737491 => MNXM1 + MNXM236 + MNXM5481  (cytosol_1)
   Genes: b3821

7388. MNXR152596_c1
   MNXM3 + MNXM236 + MNXM34811 => MNXM1 + MNXM11 + MNXM728294 + MNXM733923  (cytosol_1)
   Genes: b2836 or b2836

7389. MNXR135709_c1
   MNXM3 + MNXM236 + MNXM146501 => MNXM1 + MNXM11 + MNXM728294 + MNXM737494  (cytosol_1)
   Genes: b2836 or b2836

7390. MNXR135958_c1
   H2O + MNXM737494 => MNXM1 + MNXM236 + MNXM146501  (cytosol_1)
   Genes: b3821

7391. MNXR135890_c1
   H2O + MNXM146501 => MNXM1 + MNXM236 + MNXM1106891  (cytosol_1)
   Genes: b0494

7392. MNXR135977_c1
   H2O + MNXM737494 => MNXM1 + MNXM236 + MNXM147676  (cytosol_1)
   Genes: b3821

7393. MNXR135859_c1
   H2O + MNXM147676 => MNXM1 + MNXM236 + MNXM1106891  (cytosol_1)
   Genes: b0494

7394. MNXR101167_c1
   H2O + MNXM5481 => 2 MNXM1 + MNXM236 + MNXM66  (cytosol_1)
   Genes: b0494

7395. MNXR145990_c1
   MNXM66 + MNXM736316 => MNXM1 + MNXM1103302 + MNXM739994  (cytosol_1)
   Genes: b1912

7396. MNXR145982_c1
   H2O + MNXM739994 => MNXM739991 + MNXM9  (cytosol_1)
   Genes: b0418 or b1278

7397. MNXR145992_c1
   MNXM66 + MNXM736453 => MNXM1 + MNXM1103302 + MNXM739997  (cytosol_1)
   Genes: b1912

7398. MNXR145984_c1
   H2O + MNXM739997 => MNXM737492 + MNXM9  (cytosol_1)
   Genes: b0418 or b1278

7399. MNXR102596_c1
   MNXM66 + MNXM736319 => MNXM1 + MNXM1103302 + MNXM5269  (cytosol_1)
   Genes: b1912

7400. MNXR102567_c1
   H2O + MNXM5269 => MNXM731815 + MNXM9  (cytosol_1)
   Genes: b0418 or b1278

7401. MNXR135936_c1
   H2O + MNXM5269 => MNXM1 + MNXM9 + MNXM162552  (cytosol_1)
   Genes: b1278

7402. MNXR135743_c1
   2 MNXM1102072 + MNXM162552 => 2 MNXM1 + 2 MNXM1102167 + MNXM736957  (cytosol_1)
   Genes: b1661

7403. MNXR135959_c1
   H2O + MNXM162552 => MNXM1 + MNXM65309 + MNXM146500  (cytosol_1)
   Genes: b3821

7404. MNXR135891_c1
   H2O + MNXM146500 => MNXM1 + MNXM1106891 + MNXM65309  (cytosol_1)
   Genes: b0494

7405. MNXR135710_c1
   MNXM3 + MNXM65309 + MNXM146500 => MNXM1 + MNXM11 + MNXM728294 + MNXM162552  (cytosol_1)
   Genes: b2836 or b2836

7406. MNXR135978_c1
   H2O + MNXM162552 => MNXM1 + MNXM65309 + MNXM6608  (cytosol_1)
   Genes: b3821

7407. MNXR135696_c1
   MNXM3 + MNXM65309 + MNXM146496 => MNXM1 + MNXM11 + MNXM728294 + MNXM162770  (cytosol_1)
   Genes: b2836 or b2836

7408. MNXR135952_c1
   H2O + MNXM162770 => MNXM1 + MNXM65309 + MNXM146496  (cytosol_1)
   Genes: b3821

7409. MNXR135884_c1
   H2O + MNXM146496 => MNXM1 + MNXM734941 + MNXM65309  (cytosol_1)
   Genes: b0494

7410. MNXR148150_c1_r
   MNXM734941 + MNXM739620 => H2O + MNXM101606  (cytosol_1)
   Genes: b0494

7411. MNXR135971_c1
   H2O + MNXM162770 => MNXM1 + MNXM65309 + MNXM728376  (cytosol_1)
   Genes: b3821

7412. MNXR135853_c1
   H2O + MNXM728376 => MNXM1 + MNXM734941 + MNXM65309  (cytosol_1)
   Genes: b0494

7413. MNXR135860_c1
   H2O + MNXM6608 => MNXM1 + MNXM1106891 + MNXM65309  (cytosol_1)
   Genes: b0494

7414. MNXR135017_c1
   MNXM66 + MNXM12236 => MNXM77 + MNXM89812  (cytosol_1)
   Genes: b2241 and b2242 and b2243 and b3426

7415. MNXR147433_c1
   MNXM66 + MNXM732256 => MNXM1103302 + MNXM740943  (cytosol_1)
   Genes: b1912

7416. MNXR147494_c1
   H2O + MNXM740943 => MNXM1 + MNXM9 + MNXM725992  (cytosol_1)
   Genes: b1278

7417. MNXR136187_c1
   H2O + MNXM740943 => MNXM1 + MNXM9 + MNXM90562  (cytosol_1)
   Genes: b1278

7418. MNXR149707_c1
   MNXM66 + MNXM729261 => MNXM727276 + MNXM729350  (cytosol_1)
   Genes: b3059 or b4041

7419. MNXR147580_c1
   MNXM729261 + MNXM729350 => MNXM1 + MNXM727276 + MNXM1107828  (cytosol_1)
   Genes: b3018

7420. MNXR147427_c1
   MNXM1103718 + MNXM1107828 => MNXM1 + MNXM11 + MNXM732256  (cytosol_1)
   Genes: b0175

7421. MNXR136190_c1
   MNXM737787 + MNXM732256 => MNXM1 + MNXM1103302 + MNXM91692  (cytosol_1)
   Genes: b2585

7422. MNXR147573_c1
   H2O + MNXM1107828 => MNXM1 + MNXM9 + MNXM738571  (cytosol_1)
   Genes: b1278

7423. MNXR147576_c1
   MNXM3 + MNXM738571 => MNXM40333 + MNXM1107828  (cytosol_1)
   Genes: b4042

7424. MNXR147591_c1
   MNXM729261 + MNXM738571 => MNXM1 + MNXM727276 + MNXM732994  (cytosol_1)

7425. MNXR149196_c1_r
   MNXM732994 + MNXM62358 => MNXM738571 + MNXM93813  (cytosol_1)
   Genes: b3862

7426. MNXR149196_c1
   MNXM738571 + MNXM93813 => MNXM732994 + MNXM62358  (cytosol_1)
   Genes: b3862

7427. MNXR135825_c1
   MNXM66 + MNXM726235 => MNXM1103432 + MNXM740696  (cytosol_1)
   Genes: b3059 or b4041

7428. MNXR135829_c1
   MNXM66 + MNXM162484 => MNXM740696 + MNXM734212  (cytosol_1)
   Genes: b3059 or b4041

7429. MNXR101146_c1
   H2O + MNXM734212 => MNXM1 + MNXM236 + MNXM66  (cytosol_1)
   Genes: b0494

7430. MNXR188649_c1
   MNXM66 + MNXM4507 => MNXM1103302 + MNXM5266  (cytosol_1)
   Genes: b1912

7431. MNXR102560_c1
   H2O + MNXM5266 => MNXM1771 + MNXM9  (cytosol_1)
   Genes: b0418 or b1278

7432. MNXR135933_c1
   H2O + MNXM5266 => MNXM1 + MNXM9 + MNXM162584  (cytosol_1)
   Genes: b1278

7433. MNXR135953_c1
   H2O + MNXM162584 => MNXM1 + MNXM402 + MNXM146498  (cytosol_1)
   Genes: b3821

7434. MNXR135885_c1
   H2O + MNXM146498 => MNXM1 + MNXM402 + MNXM1106891  (cytosol_1)
   Genes: b0494

7435. MNXR135972_c1
   H2O + MNXM162584 => MNXM1 + MNXM402 + MNXM147673  (cytosol_1)
   Genes: b3821

7436. MNXR135854_c1
   H2O + MNXM147673 => MNXM1 + MNXM402 + MNXM1106891  (cytosol_1)
   Genes: b0494

7437. MNXR135938_c1
   MNXM66 + MNXM736330 => MNXM1103302 + MNXM5272  (cytosol_1)
   Genes: b1912

7438. MNXR102561_c1
   H2O + MNXM5272 => MNXM737417 + MNXM9  (cytosol_1)
   Genes: b0418 or b1278

7439. MNXR135934_c1
   H2O + MNXM5272 => MNXM1 + MNXM9 + MNXM145672  (cytosol_1)
   Genes: b1278

7440. MNXR135954_c1
   H2O + MNXM145672 => MNXM1 + MNXM314 + MNXM146503  (cytosol_1)
   Genes: b3821

7441. MNXR135886_c1
   H2O + MNXM146503 => MNXM1 + MNXM314 + MNXM1106891  (cytosol_1)
   Genes: b0494

7442. MNXR135973_c1
   H2O + MNXM145672 => MNXM1 + MNXM314 + MNXM147678  (cytosol_1)
   Genes: b3821

7443. MNXR135855_c1
   H2O + MNXM147678 => MNXM1 + MNXM314 + MNXM1106891  (cytosol_1)
   Genes: b0494

7444. MNXR135939_c1
   MNXM66 + MNXM736327 => MNXM1103302 + MNXM5271  (cytosol_1)
   Genes: b1912

7445. MNXR102562_c1
   H2O + MNXM5271 => MNXM2029 + MNXM9  (cytosol_1)
   Genes: b0418 or b1278

7446. MNXR135935_c1
   H2O + MNXM5271 => MNXM1 + MNXM9 + MNXM145918  (cytosol_1)
   Genes: b1278

7447. MNXR135955_c1
   H2O + MNXM145918 => MNXM1 + MNXM83847 + MNXM146502  (cytosol_1)
   Genes: b3821

7448. MNXR135887_c1
   H2O + MNXM146502 => MNXM1 + MNXM1106891 + MNXM83847  (cytosol_1)
   Genes: b0494

7449. MNXR135694_c1
   MNXM3 + MNXM83847 + MNXM146497 => MNXM1 + MNXM11 + MNXM728294 + MNXM146608  (cytosol_1)
   Genes: b2836 or b2836

7450. MNXR135967_c1
   H2O + MNXM146608 => MNXM1 + MNXM83847 + MNXM147672  (cytosol_1)
   Genes: b3821

7451. MNXR135849_c1
   H2O + MNXM147672 => MNXM1 + MNXM734941 + MNXM83847  (cytosol_1)
   Genes: b0494

7452. MNXR135974_c1
   H2O + MNXM145918 => MNXM1 + MNXM83847 + MNXM147677  (cytosol_1)
   Genes: b3821

7453. MNXR135856_c1
   H2O + MNXM147677 => MNXM1 + MNXM1106891 + MNXM83847  (cytosol_1)
   Genes: b0494

7454. MNXR145989_c1
   MNXM66 + MNXM734067 => MNXM1103302 + MNXM734046  (cytosol_1)
   Genes: b1912

7455. MNXR145981_c1
   H2O + MNXM734046 => MNXM1 + MNXM9 + MNXM734043  (cytosol_1)
   Genes: b1278

7456. MNXR135975_c1
   H2O + MNXM734043 => MNXM1 + MNXM108 + MNXM147675  (cytosol_1)
   Genes: b3821

7457. MNXR135857_c1
   H2O + MNXM147675 => MNXM1 + MNXM108 + MNXM1106891  (cytosol_1)
   Genes: b0494

7458. MNXR135731_c1
   MNXM734043 + MNXM738204 => MNXM1 + MNXM146342 + MNXM7493  (cytosol_1)
   Genes: b0657

7459. MNXR145991_c1
   MNXM66 + MNXM736318 => MNXM1103302 + MNXM739996  (cytosol_1)
   Genes: b1912

7460. MNXR145983_c1
   H2O + MNXM739996 => MNXM1 + MNXM9 + MNXM739993  (cytosol_1)
   Genes: b1278

7461. MNXR153182_c1
   2 MNXM1102072 + MNXM739993 => 2 MNXM1 + 2 MNXM1102167 + MNXM736954  (cytosol_1)
   Genes: b1661

7462. MNXR135957_c1
   H2O + MNXM739993 => MNXM1 + MNXM900 + MNXM146499  (cytosol_1)
   Genes: b3821

7463. MNXR135889_c1
   H2O + MNXM146499 => MNXM1 + MNXM1106891 + MNXM900  (cytosol_1)
   Genes: b0494

7464. MNXR135708_c1
   MNXM3 + MNXM900 + MNXM146499 => MNXM1 + MNXM11 + MNXM728294 + MNXM739993  (cytosol_1)
   Genes: b2836 or b2836

7465. MNXR135976_c1
   H2O + MNXM739993 => MNXM1 + MNXM900 + MNXM147674  (cytosol_1)
   Genes: b3821

7466. MNXR135858_c1
   H2O + MNXM147674 => MNXM1 + MNXM1106891 + MNXM900  (cytosol_1)
   Genes: b0494

7467. MNXR145993_c1
   MNXM66 + MNXM736454 => MNXM1103302 + MNXM739999  (cytosol_1)
   Genes: b1912

7468. MNXR145985_c1
   H2O + MNXM739999 => MNXM1 + MNXM9 + MNXM737494  (cytosol_1)
   Genes: b1278

7469. MNXR135940_c1
   MNXM66 + MNXM736321 => MNXM1103302 + MNXM5269  (cytosol_1)
   Genes: b1912

7470. MNXR136255_c1
   MNXM66 + MNXM8379 => MNXM1103302 + MNXM11392  (cytosol_1)
   Genes: b1912

7471. MNXR136261_c1
   H2O + MNXM11392 => MNXM1 + MNXM9 + MNXM5129  (cytosol_1)
   Genes: b1278

7472. MNXR136256_c1
   MNXM66 + MNXM8377 => MNXM1103302 + MNXM11358  (cytosol_1)
   Genes: b1912

7473. MNXR136262_c1
   H2O + MNXM11358 => MNXM1 + MNXM9 + MNXM5124  (cytosol_1)
   Genes: b1278

7474. MNXR136257_c1
   MNXM66 + MNXM8382 => MNXM1103302 + MNXM11398  (cytosol_1)
   Genes: b1912

7475. MNXR136263_c1
   H2O + MNXM11398 => MNXM1 + MNXM9 + MNXM5132  (cytosol_1)
   Genes: b1278

7476. MNXR136258_c1
   MNXM66 + MNXM8381 => MNXM1103302 + MNXM11396  (cytosol_1)
   Genes: b1912

7477. MNXR136264_c1
   H2O + MNXM11396 => MNXM1 + MNXM9 + MNXM5131  (cytosol_1)
   Genes: b1278

7478. MNXR136259_c1
   MNXM66 + MNXM8378 => MNXM1103302 + MNXM11360  (cytosol_1)
   Genes: b1912

7479. MNXR136265_c1
   H2O + MNXM11360 => MNXM1 + MNXM9 + MNXM5125  (cytosol_1)
   Genes: b1278

7480. MNXR136260_c1
   MNXM66 + MNXM8380 => MNXM1103302 + MNXM11394  (cytosol_1)
   Genes: b1912

7481. MNXR136266_c1
   H2O + MNXM11394 => MNXM1 + MNXM9 + MNXM5130  (cytosol_1)
   Genes: b1278

7482. MNXR137661_c1
   MNXM66 + MNXM1755 => MNXM77 + MNXM1843  (cytosol_1)
   Genes: b2241 and b2242 and b2243 and b3426

7483. MNXR144907_c1
   MNXM66 + MNXM723089 => MNXM77 + MNXM13204  (cytosol_1)
   Genes: b2241 and b2242 and b2243 and b3426

7484. MNXR137892_c1
   MNXM66 + MNXM740100 => MNXM376 + MNXM77  (cytosol_1)
   Genes: b2241 and b2242 and b2243 and b3426

7485. MNXR151273_c1
   MNXM66 + MNXM728548 => MNXM740696 + MNXM734522  (cytosol_1)
   Genes: b4041

7486. MNXR146083_c1
   H2O + MNXM737491 => 2 MNXM1 + MNXM236 + MNXM734212  (cytosol_1)
   Genes: b3821

7487. MNXR102350_c1
   H2O + MNXM731668 => MNXM9 + MNXM3132  (cytosol_1)
   Genes: b1278

7488. MNXR135768_c1
   MNXM3 + MNXM3132 => MNXM40333 + MNXM731669  (cytosol_1)
   Genes: b4042

7489. MNXR135914_c1
   H2O + MNXM731669 => MNXM1 + MNXM9 + MNXM3132  (cytosol_1)
   Genes: b1278

7490. MNXR146075_c1
   H2O + MNXM731669 => MNXM1 + MNXM108 + MNXM5465  (cytosol_1)
   Genes: b3821

7491. MNXR101165_c1
   H2O + MNXM5465 => 2 MNXM1 + MNXM108 + MNXM66  (cytosol_1)
   Genes: b0494

7492. MNXR146081_c1
   H2O + MNXM731669 => MNXM1 + MNXM108 + MNXM732966  (cytosol_1)
   Genes: b3821

7493. MNXR145465_c1
   H2O + MNXM732966 => 2 MNXM1 + MNXM108 + MNXM66  (cytosol_1)
   Genes: b0494

7494. MNXR145801_c1
   H2O + MNXM728062 => MNXM1 + MNXM9 + MNXM2174  (cytosol_1)

7495. MNXR102348_c1
   H2O + MNXM737414 => MNXM2902 + MNXM9  (cytosol_1)
   Genes: b1278

7496. MNXR135766_c1
   MNXM2902 + MNXM3 => MNXM40333 + MNXM737416  (cytosol_1)
   Genes: b4042

7497. MNXR135912_c1
   H2O + MNXM737416 => MNXM2902 + MNXM1 + MNXM9  (cytosol_1)
   Genes: b1278

7498. MNXR135944_c1
   H2O + MNXM737416 => MNXM1 + MNXM314 + MNXM5491  (cytosol_1)
   Genes: b3821

7499. MNXR101163_c1
   H2O + MNXM5491 => 2 MNXM1 + MNXM314 + MNXM66  (cytosol_1)
   Genes: b0494

7500. MNXR135961_c1
   H2O + MNXM737416 => 2 MNXM1 + MNXM314 + MNXM734522  (cytosol_1)
   Genes: b3821

7501. MNXR153724_c1
   H2O + MNXM5116 => MNXM1 + MNXM729302 + MNXM1107945  (cytosol_1)
   Genes: b3136

7502. MNXR145948_c1
   MNXM3 + MNXM1107945 => MNXM1 + MNXM40333 + MNXM1103932  (cytosol_1)
   Genes: b2168 or b3916

7503. MNXR189052_c1
   MNXM1103718 + MNXM1107945 => MNXM1 + MNXM1102191 + MNXM1103932  (cytosol_1)
   Genes: b3916

7504. MNXR146331_c1
   MNXM1102191 + MNXM741339 => H2O + MNXM411 + MNXM729081  (cytosol_1)
   Genes: b0849 or b1064

7505. MNXR108040_c1
   MNXM1101474 + MNXM1107945 => MNXM1 + MNXM1102128 + MNXM1103932  (cytosol_1)
   Genes: b3916

7506. MNXR189916_c1
   MNXM1103428 + MNXM1107945 => MNXM1 + MNXM1104559 + MNXM1103932  (cytosol_1)
   Genes: b3916

7507. MNXR177585_c1
   MNXM738068 + MNXM683581 => MNXM1105732 + MNXM683582  (cytosol_1)
   Genes: b1680 or b2810 or b2530

7508. MNXR177586_c1
   2 MNXM169 + MNXM683582 + MNXM8251 => MNXM728294 + 2 MNXM178 + MNXM683581 + MNXM730271  (cytosol_1)
   Genes: b1680 or b2810 or b2530

7509. MNXR152931_c1
   MNXM738068 + MNXM739517 => MNXM1 + MNXM26 + MNXM319  (cytosol_1)
   Genes: b3939

7510. MNXR96469_c1
   H2O + MNXM319 => MNXM23 + MNXM729302 + MNXM123  (cytosol_1)
   Genes: b1622 or b3008

7511. MNXR145603_c1
   MNXM123 + MNXM733156 => MNXM738804 + MNXM1103841  (cytosol_1)
   Genes: b3829

7512. MNXR136766_c1
   MNXM1102072 + MNXM1103841 => MNXM1 + MNXM1102167 + MNXM733156  (cytosol_1)
   Genes: b3829

7513. MNXR112794_c1
   MNXM733156 + MNXM733066 => MNXM1103841 + MNXM1676  (cytosol_1)
   Genes: b3829 or b4019

7514. MNXR112794_c1_r
   MNXM1103841 + MNXM1676 => MNXM733156 + MNXM733066  (cytosol_1)
   Genes: b3829 or b4019

7515. MNXR188840_c1
   H2O + MNXM3 + MNXM1676 => MNXM1 + MNXM11 + MNXM9 + MNXM1104411  (cytosol_1)
   Genes: b2942

7516. MNXR145178_c1
   MNXM123 + MNXM726753 => MNXM1 + 2 MNXM738804  (cytosol_1)
   Genes: b0261

7517. MNXR112153_c1
   MNXM123 => MNXM1 + MNXM124865 + MNXM1454  (cytosol_1)
   Genes: b3939

7518. MNXR147683_c1_r
   MNXM738068 + MNXM820 => MNXM1 + MNXM25 + MNXM729663  (cytosol_1)
   Genes: b3939

7519. MNXR151548_c1
   H2O + MNXM729663 => MNXM729302 + MNXM159 + MNXM738068  (cytosol_1)
   Genes: b3939

7520. MNXR151505_c1
   H2O + MNXM729663 => MNXM23 + MNXM729302 + MNXM123  (cytosol_1)
   Genes: b1622 or b3008 or b3939

7521. MNXR146349_c1
   MNXM741334 + MNXM1103718 => H2O + MNXM360 + MNXM729079  (cytosol_1)
   Genes: b4238

7522. MNXR190894_c1
   MNXM1104207 + MNXM360 => MNXM1 + MNXM1103302 + MNXM411  (cytosol_1)
   Genes: b2066

7523. MNXR110979_c1
   2 H2O + MNXM360 => MNXM1 + MNXM11 + MNXM729302 + MNXM234  (cytosol_1)

7524. MNXR101886_c1
   MNXM8 + MNXM360 => MNXM1 + MNXM5 + MNXM411  (cytosol_1)
   Genes: b2615

7525. MNXR102046_c1
   H2O + MNXM360 => MNXM1 + MNXM9 + MNXM411  (cytosol_1)

7526. MNXR146345_c1
   MNXM1103553 + MNXM741334 => H2O + MNXM344 + MNXM729079  (cytosol_1)
   Genes: b4238

7527. MNXR190906_c1
   MNXM1103104 + MNXM344 => MNXM1 + MNXM436 + MNXM1104823  (cytosol_1)
   Genes: b2066

7528. MNXR190904_c1
   MNXM1104207 + MNXM344 => MNXM1 + MNXM1103302 + MNXM436  (cytosol_1)
   Genes: b2066

7529. MNXR102044_c1
   H2O + MNXM344 => MNXM1 + MNXM9 + MNXM436  (cytosol_1)

7530. MNXR101885_c1
   MNXM8 + MNXM344 => MNXM1 + MNXM5 + MNXM436  (cytosol_1)
   Genes: b2615

7531. MNXR146352_c1
   MNXM741334 + MNXM1101474 => H2O + MNXM452 + MNXM729079  (cytosol_1)
   Genes: b4238

7532. MNXR190952_c1
   MNXM1104207 + MNXM452 => MNXM1 + MNXM1103302 + MNXM572  (cytosol_1)
   Genes: b2066

7533. MNXR146341_c1
   MNXM3 + MNXM741334 => H2O + MNXM286 + MNXM729079  (cytosol_1)
   Genes: b4238

7534. MNXR145908_c1
   MNXM1104555 + MNXM741339 => MNXM1 + MNXM1103458 + MNXM726339 + MNXM729081  (cytosol_1)
   Genes: b2762

7535. MNXR151353_c1
   H2O + MNXM729216 => MNXM1105999 + MNXM731834  (cytosol_1)
   Genes: b2428

7536. MNXR151787_c1
   MNXM731834 + 2 MNXM731953 => 2 MNXM1 + MNXM23 + 2 MNXM731962  (cytosol_1)
   Genes: b1687 and b2979 and b4468

7537. MNXR173083_c1
   MNXM731834 + 2 MNXM731984 => MNXM23 + 2 MNXM731985  (cytosol_1)
   Genes: b2133 and b2979

7538. MNXR147276_c1
   MNXM1103802 + MNXM458 => MNXM729595 + MNXM1104300  (cytosol_1)
   Genes: b1694 and b2222 or b1694 and b2221

7539. MNXR134955_c1
   MNXM728536 + MNXM731940 => MNXM13 + MNXM740696 + MNXM10116  (cytosol_1)
   Genes: b2323 or b1095

7540. MNXR104762_c1
   MNXM3 + MNXM727331 => MNXM1 + MNXM40333 + MNXM731760  (cytosol_1)
   Genes: b0915

7541. MNXR150627_c1
   MNXM731760 + MNXM1175 => MNXM727330 + MNXM89653  (cytosol_1)
   Genes: b2257

7542. MNXR150627_c1_r
   MNXM727330 + MNXM89653 => MNXM731760 + MNXM1175  (cytosol_1)
   Genes: b2257

7543. MNXR150158_c1
   H2O + MNXM728548 => MNXM1 + MNXM314 + MNXM740696  (cytosol_1)
   Genes: b0494

7544. MNXR150153_c1
   H2O + MNXM728540 => MNXM1 + MNXM750 + MNXM740696  (cytosol_1)
   Genes: b0494

7545. MNXR176573_c1
   MNXM728540 + MNXM97327 => MNXM1 + MNXM740696 + MNXM97429  (cytosol_1)
   Genes: b0630

7546. MNXR101036_c1
   H2O + MNXM4772 => MNXM1 + 2 MNXM1101285  (cytosol_1)
   Genes: b1285

7547. MNXR151350_c1
   MNXM735357 => MNXM1104516  (cytosol_1)
   Genes: b4090

7548. MNXR151350_c1_r
   MNXM1104516 => MNXM735357  (cytosol_1)
   Genes: b4090

7549. MNXR188483_c1
   MNXM8 + MNXM1103553 => MNXM1 + MNXM5 + MNXM1103285  (cytosol_1)
   Genes: b2615

7550. MNXR101887_c1
   MNXM8 + MNXM394 => MNXM1 + MNXM5 + MNXM152  (cytosol_1)
   Genes: b2615

7551. MNXR113581_c1
   MNXM8 + MNXM734080 => MNXM10 + MNXM13 + MNXM145  (cytosol_1)
   Genes: b2029

7552. MNXR190887_c1
   MNXM145 => MNXM1 + MNXM39 + MNXM1102295  (cytosol_1)
   Genes: b3041

7553. MNXR190029_c1
   MNXM737103 + MNXM1102295 => 2 H2O + MNXM1 + MNXM9 + MNXM1107755  (cytosol_1)
   Genes: b0415

7554. MNXR99616_c1_r
   MNXM618 + MNXM39 => MNXM291 + MNXM738242  (cytosol_1)
   Genes: b2374

7555. MNXR99473_c1
   H2O + MNXM738242 => 2 MNXM1 + MNXM727276 + MNXM39  (cytosol_1)

7556. MNXR189850_c1_r
   MNXM145 => MNXM1104056  (cytosol_1)
   Genes: b2914 or b4090

7557. MNXR95132_c1_r
   MNXM145 => MNXM1137677  (cytosol_1)
   Genes: b2708 or b3197

7558. MNXR95132_c1
   MNXM1137677 => MNXM145  (cytosol_1)
   Genes: b2708 or b3197

7559. MNXR113436_c1
   MNXM8 + MNXM741109 => MNXM10 + MNXM13 + MNXM404  (cytosol_1)
   Genes: b0073 or b1800

7560. MNXR109874_c1
   MNXM8 + MNXM759 => MNXM10 + MNXM13 + MNXM1213  (cytosol_1)
   Genes: b0052

7561. MNXR115731_c1
   MNXM8 + MNXM10094 => MNXM1 + MNXM10 + MNXM8125  (cytosol_1)
   Genes: b3081

7562. MNXR151270_c1
   MNXM8 + MNXM727182 => MNXM1 + MNXM10 + MNXM65054  (cytosol_1)
   Genes: b1619

7563. MNXR192411_c1
   MNXM8 + MNXM1107703 => MNXM1 + MNXM10 + MNXM455  (cytosol_1)
   Genes: b0596

7564. MNXR111060_c1
   H2O + MNXM8 + MNXM1378 => 2 MNXM1 + MNXM10 + MNXM1406  (cytosol_1)
   Genes: b1300

7565. MNXR95709_c1_r
   MNXM8 + MNXM89612 => MNXM1 + MNXM10 + MNXM435  (cytosol_1)
   Genes: b0356 or b1241 or b1478

7566. MNXR160220_c1_r
   H2O + MNXM8 + MNXM1093976 => MNXM10 + MNXM735438 + MNXM1093688  (cytosol_1)

7567. MNXR145006_c1
   H2O + MNXM735438 + MNXM731265 => MNXM729302 + MNXM732620 + MNXM1378  (cytosol_1)
   Genes: b1301

7568. MNXR103381_c1
   MNXM735438 + MNXM888 => MNXM1 + MNXM2024  (cytosol_1)

7569. MNXR101944_c1
   H2O + MNXM2024 => MNXM1 + MNXM39 + MNXM902  (cytosol_1)

7570. MNXR145500_c1
   H2O + MNXM902 => MNXM729302 + MNXM1239  (cytosol_1)

7571. MNXR104272_c1
   H2O + MNXM735438 + MNXM300 => MNXM29 + MNXM732620 + MNXM736417  (cytosol_1)
   Genes: b1059

7572. MNXR146729_c1
   2 H2O + MNXM735438 + MNXM1105965 => MNXM13 + MNXM732620 + MNXM738834  (cytosol_1)

7573. MNXR95769_c1
   H2O + MNXM738834 => MNXM1 + MNXM584  (cytosol_1)
   Genes: b0512

7574. MNXR106583_c1
   MNXM735438 + MNXM739527 => H2O + MNXM13 + MNXM2617  (cytosol_1)
   Genes: b2938

7575. MNXR154640_c1
   H2O + MNXM2617 => MNXM729302 + MNXM1312  (cytosol_1)
   Genes: b0219

7576. MNXR100467_c1
   H2O + MNXM1312 => MNXM192 + MNXM117  (cytosol_1)

7577. MNXR107298_c1
   MNXM735438 + MNXM279 => MNXM1 + MNXM2082  (cytosol_1)
   Genes: b3039

7578. MNXR95850_c1
   H2O + MNXM735438 + MNXM635 => MNXM729302 + MNXM732620 + MNXM1745  (cytosol_1)
   Genes: b1386

7579. MNXR104952_c1
   H2O + MNXM735438 + MNXM806 => MNXM729302 + MNXM732620 + MNXM518  (cytosol_1)
   Genes: b1386 or b2036

7580. MNXR104996_c1
   H2O + MNXM735438 + MNXM603 => MNXM729302 + MNXM732620 + MNXM479  (cytosol_1)
   Genes: b1386 or b2036

7581. MNXR94988_c1
   H2O + MNXM735438 + MNXM31869 => MNXM729302 + MNXM732620 + MNXM1633  (cytosol_1)
   Genes: b1386 or b2036

7582. MNXR102461_c1
   H2O + MNXM735438 + MNXM660 => MNXM729302 + MNXM732620 + MNXM473  (cytosol_1)
   Genes: b1386 or b2036

7583. MNXR134324_c1
   3 MNXM735438 + 2 MNXM734792 => 3 MNXM732620 + MNXM7176  (cytosol_1)
   Genes: b1732

7584. MNXR95082_c1
   H2O + MNXM735438 + MNXM357 => MNXM729302 + MNXM732620 + MNXM1057  (cytosol_1)
   Genes: b1386 or b2036

7585. MNXR107825_c1
   H2O + MNXM735438 + MNXM31772 => MNXM732620 + MNXM1633 + MNXM255  (cytosol_1)
   Genes: b1386 or b2036

7586. MNXR110040_c1
   H2O + MNXM735438 + MNXM255 => MNXM729302 + MNXM732620 + MNXM736417  (cytosol_1)
   Genes: b1386

7587. MNXR94687_c1
   H2O + MNXM735438 + MNXM350 => MNXM729302 + MNXM732620 + MNXM736082  (cytosol_1)
   Genes: b1386

7588. MNXR101975_c1
   MNXM735438 + MNXM2704 => MNXM729302 + MNXM732620 + MNXM1615  (cytosol_1)
   Genes: b1386

7589. MNXR94989_c1
   H2O + MNXM735438 + MNXM205 => MNXM729302 + MNXM732620 + MNXM1401  (cytosol_1)
   Genes: b1386 or b2036

7590. MNXR145241_c1
   MNXM735438 + MNXM826 => MNXM1 + MNXM1107975  (cytosol_1)
   Genes: b0348

7591. MNXR145217_c1
   H2O + MNXM1107975 => MNXM1 + MNXM25 + MNXM1107795  (cytosol_1)
   Genes: b0349

7592. MNXR192007_c1
   H2O + MNXM1107795 => MNXM1176  (cytosol_1)
   Genes: b0350

7593. MNXR100679_c1
   MNXM1176 => MNXM23 + MNXM75  (cytosol_1)
   Genes: b0352

7594. MNXR101554_c1
   H2O + MNXM735438 + MNXM733449 => MNXM729302 + MNXM732620 + MNXM5416  (cytosol_1)
   Genes: b1386 or b2036

7595. MNXR94931_c1
   H2O + MNXM735438 + MNXM3848 => MNXM729302 + MNXM732620 + MNXM4183  (cytosol_1)
   Genes: b1386 or b2036

7596. MNXR101405_c1
   H2O + MNXM735438 + MNXM734923 => MNXM729302 + MNXM732620 + MNXM730543  (cytosol_1)
   Genes: b1386 or b2036

7597. MNXR109199_c1
   H2O + MNXM735438 + MNXM734904 => MNXM732620 + MNXM255 + MNXM730543  (cytosol_1)
   Genes: b1386 or b2036